One subsystem of AGORA2 Enterococcus faecalis B594, a genome-scale metabolic model of Enterococcus faecalis B594, version 2.01: 3 reactions and 1 gene.

reaction | equation | compartment | EC | gene rule | PMID
Myo-Inositol 1-Phosphatase | H2O + 1D-myo-inositol 1-phosphate(2-) => myo-inositol + phosphate | cytosol | 3.1.3.25 | SAW_RS15620 | -
Myo-Inositol 3-Phosphatase | H2O + 1D-myo-inositol 3-phosphate(2-) => myo-inositol + phosphate | cytosol | 3.1.3.25 | SAW_RS15620 | -
Myo-Inositol 4-Phosphatase | H2O + 1D-myo-inositol 4-phosphate(2-) => myo-inositol + phosphate | cytosol | 3.1.3.25 | SAW_RS15620 | -

Subsystem: Inositol phosphate metabolism